Cardiolipin Biosynthesis CL(a-13:0/18:2(9Z,11Z)/i-13:0/a-21:0) (SMP0043451, PW044355)

Organism: Homo sapiens
Category: Disease

Summary:
Cardiolipin (CL) is an important component of the inner mitochondrial membrane where it constitutes about 20% of the total lipid composition. It is essential for the optimal function of numerous enzymes that are involved in mitochondrial energy metabolism. (Wikipedia) Cardiolipin biosynthesis occurs mainly in the mitochondria, but there also exists an alternative synthesis route for CDP-diacylglycerol that takes place in the endoplasmic reticulum. This second route may supplement this pathway. All membrane-localized enzymes are coloured dark green in the image. First, dihydroxyacetone phosphate (or glycerone phosphate) from glycolysis is used by the cytosolic enzyme glycerol-3-phosphate dehydrogenase [NAD(+)] to synthesize sn-glycerol 3-phosphate. Second, the mitochondrial outer membrane enzyme glycerol-3-phosphate acyltransferase esterifies an acyl-group to the sn-1 position of sn-glycerol 3-phosphate to form 1-acyl-sn-glycerol 3-phosphate (lysophosphatidic acid or LPA). Third, the enzyme 1-acyl-sn-glycerol-3-phosphate acyltransferase converts LPA into phosphatidic acid (PA or 1,2-diacyl-sn-glycerol 3-phosphate) by esterifying an acyl-group to the sn-2 position of the glycerol backbone. PA is then transferred to the inner mitochondrial membrane to continue cardiolipin synthesis. Fourth, magnesium-dependent phosphatidate cytidylyltransferase catalyzes the conversion of PA into CDP-diacylglycerol. Fifth, CDP-diacylglycerol--glycerol-3-phosphate 3-phosphatidyltransferase synthesizes phosphatidylglycerophosphate (PGP). Sixth, phosphatidylglycerophosphatase and protein-tyrosine phosphatase dephosphorylates PGP to form phosphatidylglycerol (PG). Last, cardiolipin synthase catalyzes the synthesis of cardiolipin by transferring a phosphatidyl group from a second CDP-diacylglycerol to PG. It requires a divalent metal cation cofactor. Newly synthesized cardiolipins undergo remodeling, a process carried out by the enzyme tafazzin. A mutated tafazzin gene disrupts this post-synthetic remodeling and causes Barth syndrome (BTHS), an X-linked human disease (PMID: 16973164). BTHS patients seem to lack acyl specificity and consequently, many potential cardiolipin species can exist (PMID: 16226238).

Proteins:
Phosphatidate cytidylyltransferase 2 (CDS2, O95674); Cardiolipin synthase (CRLS1, Q9UJA2); CDP-diacylglycerol--glycerol-3-phosphate 3-phosphatidyltransferase, mitochondrial (PGS1, Q32NB8); Glycerol-3-phosphate acyltransferase 1, mitochondrial (GPAM, Q9HCL2); Glycerol-3-phosphate dehydrogenase [NAD(+)], cytoplasmic (GPD1, P21695); Phosphatidylglycerophosphatase and protein-tyrosine phosphatase 1 (PTPMT1, Q8WUK0); 1-acyl-sn-glycerol-3-phosphate acyltransferase epsilon (AGPAT5, Q9NUQ2)

Metabolites:
(9Z,11Z)-Octadecadienoyl-CoA; Anteisotridecanoyl-CoA; CDP-DG(a-13:0/18:2(9Z,11Z)); CDP-DG(i-13:0/a-21:0); CL(a-13:0/18:2(9Z,11Z)/i-13:0/a-21:0); Coenzyme A; Cytidine monophosphate; Cytidine triphosphate; Dihydroxyacetone phosphate; Glycerol 3-phosphate; Hydrogen Ion; LPA(a-13:0/0:0); NAD; NADH; PA(a-13:0/18:2(9Z,11Z)); PG(a-13:0/18:2(9Z,11Z)); PGP(a-13:0/18:2(9Z,11Z)); Phosphate; Pyrophosphate; Water

Steps:
1. NADH + Dihydroxyacetone phosphate + Hydrogen Ion => NAD + Glycerol 3-phosphate; catalyst: Glycerol-3-phosphate dehydrogenase [NAD(+)], cytoplasmic (GPD1)
2. Anteisotridecanoyl-CoA + Glycerol 3-phosphate => Coenzyme A + LPA(a-13:0/0:0); catalyst: Glycerol-3-phosphate acyltransferase 1, mitochondrial (GPAM)
3. LPA(a-13:0/0:0) + (9Z,11Z)-Octadecadienoyl-CoA => Coenzyme A + PA(a-13:0/18:2(9Z,11Z)); catalyst: 1-acyl-sn-glycerol-3-phosphate acyltransferase epsilon (AGPAT5)
4. Cytidine triphosphate + PA(a-13:0/18:2(9Z,11Z)) => CDP-DG(a-13:0/18:2(9Z,11Z)) + Pyrophosphate; catalyst: Phosphatidate cytidylyltransferase 2 (CDS2); EC 2.7.7.41
5. CDP-DG(a-13:0/18:2(9Z,11Z)) + Glycerol 3-phosphate => Cytidine monophosphate + PGP(a-13:0/18:2(9Z,11Z)); catalyst: CDP-diacylglycerol--glycerol-3-phosphate 3-phosphatidyltransferase, mitochondrial (PGS1); EC 2.7.8.5
6. Water + PGP(a-13:0/18:2(9Z,11Z)) => PG(a-13:0/18:2(9Z,11Z)) + Phosphate; catalyst: Phosphatidylglycerophosphatase and protein-tyrosine phosphatase 1 (PTPMT1)
7. PG(a-13:0/18:2(9Z,11Z)) + CDP-DG(i-13:0/a-21:0) => Cytidine monophosphate + CL(a-13:0/18:2(9Z,11Z)/i-13:0/a-21:0); catalyst: Cardiolipin synthase (CRLS1)

Linked pathways:
Glycolysis via Dihydroxyacetone phosphate

References:
PMID 16678169, PMID 21173190, PMID 22409430, PMID 18238778, PMID 16460752, PMID 24549054, PMID 7772607, PMID 14702039, PMID 17974005